formaldehyde assimilation I (serine pathway) in Clostridiales bacterium
Subsystem of Generated by homology with MetaCyc database (JunGeng/Microbiota-D3), a genome-scale metabolic model of Clostridiales bacterium. It holds 4 reactions and 11 genes.

1. hydroxypyruvate reductase;hydroxypyruvate oxidoreductase;hydroxypyruvate reductase Me (HYDROXYPYRUVATE-REDUCTASE-RXN), EC 1.1.1.81
   (R)-glycerate + NAD(P)+ ⇌ NADH-P-OR-NOP + hydroxypyruvate + H+  (system)
   Genes: WP_008715990.1 or WP_008716085.1 or WP_008719334.1 or WP_008719765.1 or WP_008720874.1 or WP_008721169.1 or WP_040382798.1
   Rhea 17908; KEGG R01388

2. serine hydroxymethyltransferase;5,10-methylenetetrahydrofolate:glycine hydroxymethyltransferase (GLYOHMETRANS-RXN), EC 2.1.2.1
   L-serine + H4PteGlun ⇌ glycine + (-)CH2H4folate + H2O  (system)
   Genes: WP_008719357.1
   Rhea 15484; KEGG R00945

3. glycerate 2-kinase (GKI-RXN), EC 2.7.1.165
   ATP + (R)-glycerate → 2-phospho-D-glycerate + ADP + H+  (system)
   Genes: WP_008719354.1
   Rhea 27378; KEGG R08572

4. enolase;phosphoglycerate enolase;phosphopyruvate hydratase (2PGADEHYDRAT-RXN), EC 4.2.1.11
   2-phospho-D-glycerate ⇌ phosphoenolpyruvate + H2O  (system)
   Genes: WP_008717656.1 or WP_040379790.1
   Rhea 10167; KEGG R00658